Path2Models BMID000000142453: Pyrimidine metabolism
Organism: Alteromonas macleodii (strain Black Sea 11)
64 reactions and 40 genes.
The model assigns no subsystems; reactions are grouped by the KEGG pathway of their KEGG reaction, so a group may be only a fragment of its pathway. Arrows are two-way because the pipeline did not curate directions.

reaction | equation | compartment | EC | gene rule | PMID
ATP:UMP phosphotransferase | UDP + ADP ⇌ ATP + UMP(2-) | intracellular | 2.7.4.14, 2.7.4.22, 2.7.4.25, 2.7.4.4 | AMBLS11_04565 or AMBLS11_09880 | -
UMP:diphosphate phospho-alpha-D-ribosyltransferase | uracil + 5-phosphoribosyl diphosphate ⇌ diphosphate(3-) + UMP(2-) | intracellular | 2.4.2.9 | AMBLS11_13305 | -
Orotidine-5'-phosphate:diphosphate phospho-alpha-D-ribosyl-transferase | orotate + 5-phosphoribosyl diphosphate ⇌ diphosphate(3-) + orotidine 5'-phosphate(3-) | intracellular | 2.4.2.10 | AMBLS11_18825 | -
orotidine-5'-phosphate carboxy-lyase (UMP-forming) | H(+) + orotidine 5'-phosphate(3-) ⇌ CO(2) + UMP(2-) | intracellular | 4.1.1.23 | AMBLS11_09850 | -
ATP:uridine 5'-phosphotransferase | H(+) + ADP + UMP(2-) ⇌ uridine + ATP | intracellular | 2.7.1.48 | AMBLS11_16000 | -
UTP:uridine 5'-phosphotransferase | 2 H(+) + UDP + UMP(2-) ⇌ UTP (3-) + uridine | intracellular | 2.7.1.48 | AMBLS11_16000 | -
GTP:uridine 5'-phosphotransferase | H(+) + uridine + GTP ⇌ H(+) + GDP(2-) + UMP(2-) | intracellular | 2.7.1.48 | AMBLS11_16000 | -
GTP:cytidine 5'-phosphotransferase | H(+) + cytidine + GTP ⇌ H(+) + GDP(2-) + CMP | intracellular | 2.7.1.-, 2.7.1.48 | AMBLS11_16000 | -
ITP:uridine 5'-phosphotransferase | 2 H(+) + UMP(2-) + IDP ⇌ uridine + ITP(3-) | intracellular | 2.7.1.48 | AMBLS11_16000 | -
ITP:cytidine 5'-phosphotransferase | 2 H(+) + CMP + IDP ⇌ cytidine + ITP(3-) | intracellular | 2.7.1.48 | AMBLS11_16000 | -
ATP:cytidine 5'-phosphotransferase | H(+) + CMP + ADP ⇌ ATP + cytidine | intracellular | 2.7.1.-, 2.7.1.48, 2.7.1.76 | AMBLS11_16000 | -
UTP:cytidine 5'-phosphotransferase | 2 H(+) + UDP + CMP ⇌ UTP (3-) + cytidine | intracellular | 2.7.1.48 | AMBLS11_16000 | -
dATP:cytidine 5'-phosphotransferase | H(+) + CMP + dADP ⇌ dATP + cytidine | intracellular | 2.7.1.48 | AMBLS11_16000 | -
dGTP:cytidine 5'-phosphotransferase | 2 H(+) + CMP + dGDP ⇌ cytidine + dGTP(3-) | intracellular | 2.7.1.48 | AMBLS11_16000 | -
dTTP:cytidine 5'-phosphotransferase | 2 H(+) + dTDP + CMP ⇌ cytidine + dTTP(3-) | intracellular | 2.7.1.48 | AMBLS11_16000 | -
dCTP:cytidine 5'-phosphotransferase | 2 H(+) + CMP + dCDP ⇌ cytidine + dCTP(3-) | intracellular | 2.7.1.48 | AMBLS11_16000 | -
dUTP:cytidine 5'-phosphotransferase | 2 H(+) + CMP + dUDP ⇌ cytidine + dUTP(3-) | intracellular | 2.7.1.48 | AMBLS11_16000 | -
Cytidine-5'-monophosphate phosphohydrolase | H2O + CMP ⇌ cytidine + phosphate | intracellular | 3.1.3.1, 3.1.3.2, 3.1.3.5 | AMBLS11_10555 | -
Cytidine aminohydrolase | H(+) + H2O + cytidine ⇌ NH4(+) + uridine | intracellular | 3.5.4.5 | AMBLS11_08765 | -
CTP aminohydrolase | H(+) + H2O + CTP(3-) ⇌ UTP (3-) + NH4(+) | intracellular | 3.5.4.13 | AMBLS11_11315 | -
UTP:ammonia ligase (ADP-forming) | 2 H(+) + CTP(3-) + ADP + phosphate ⇌ UTP (3-) + NH4(+) + ATP | intracellular | 6.3.4.2 | AMBLS11_04260 | -
dCTP aminohydrolase | H(+) + H2O + dCTP(3-) ⇌ NH4(+) + dUTP(3-) | intracellular | 3.5.4.13, 3.5.4.14 | AMBLS11_11315 | -
dUTP:uridine 5'-phosphotransferase | 2 H(+) + dUDP + UMP(2-) ⇌ uridine + dUTP(3-) | intracellular | 2.7.1.48 | AMBLS11_16000 | -
ATP:dUDP phosphotransferase | H(+) + ATP + dUDP ⇌ dUTP(3-) + ADP | intracellular | 2.7.4.6 | AMBLS11_12880 | -
dUTP nucleotidohydrolase | H2O + dUTP(3-) ⇌ H(+) + diphosphate(3-) + dUMP | intracellular | 3.6.1.19, 3.6.1.23 | AMBLS11_04185 | -
ATP:dUMP phosphotransferase | dUDP + ADP ⇌ dUMP + ATP | intracellular | 2.7.4.14, 2.7.4.22, 2.7.4.25, 2.7.4.4, 2.7.4.9, 2.7.4.- | AMBLS11_07920 | -
ATP:deoxyuridine 5'-phosphotransferase | H(+) + dUMP + ADP ⇌ ATP + 2'-deoxyuridine | intracellular | 2.7.1.21, 2.7.1.76 | AMBLS11_13285 | -
Deoxycytidine aminohydrolase | H(+) + H2O + 2'-deoxycytidine ⇌ NH4(+) + 2'-deoxyuridine | intracellular | 3.5.4.14, 3.5.4.5 | AMBLS11_08765 | -
5,10-Methylenetetrahydrofolate:dUMP C-methyltransferase | (6R)-5,10-methylenetetrahydrofolate + dUMP ⇌ dTMP + dihydrofolate(2-) | intracellular | 2.1.1.45 | AMBLS11_02730 | -
ATP:dTMP phosphotransferase | dTDP + ADP ⇌ dTMP + ATP | intracellular | 2.7.4.12, 2.7.4.9 | AMBLS11_07920 | -
Thymidylate 5'-phosphohydrolase | H2O + dTMP ⇌ thymidine + phosphate | intracellular | 3.1.3.35, 3.1.3.5 | AMBLS11_10555 | -
ATP:thymidine 5'-phosphotransferase | H(+) + dTMP + ADP ⇌ ATP + thymidine | intracellular | 2.7.1.21 | AMBLS11_13285 | -
UTP:RNA uridylyltransferase | diphosphate(3-) + A 3'-phosphopolynucleotide ⇌ UTP (3-) + A 3'-phosphopolynucleotide | intracellular | 2.7.7.48, 2.7.7.52, 2.7.7.6 | AMBLS11_00535 or AMBLS11_16340 or AMBLS11_17025 or AMBLS11_17030 | -
polyribonucleotide:phosphate uridylyltransferase | UDP + A 3'-phosphopolynucleotide ⇌ A 3'-phosphopolynucleotide + phosphate | intracellular | 2.7.7.8 | AMBLS11_08635 | -
CTP:RNA cytidylyltransferase (DNA-directed) | A 3'-phosphopolynucleotide + CTP(3-) ⇌ diphosphate(3-) + A 3'-phosphopolynucleotide | intracellular | 2.7.7.48, 2.7.7.6 | AMBLS11_00535 or AMBLS11_16340 or AMBLS11_17025 or AMBLS11_17030 | -
polyribonucleotide:phosphate cytidylyltransferase | CDP + A 3'-phosphopolynucleotide ⇌ A 3'-phosphopolynucleotide + phosphate | intracellular | 2.7.7.8 | AMBLS11_08635 | -
Deoxycytidine triphosphate:DNA deoxynucleotidyltransferase (DNA-directed) | diphosphate(3-) + DNA ⇌ dCTP(3-) + DNA | intracellular | 2.7.7.7 | AMBLS11_00010 or AMBLS11_00070 or AMBLS11_04625 or AMBLS11_07760 or AMBLS11_07925 or AMBLS11_08485 or AMBLS11_12000 or AMBLS11_14915 or AMBLS11_16035 or AMBLS11_18105 | -
dCTP:uridine 5'-phosphotransferase | 2 H(+) + dCDP + UMP(2-) ⇌ uridine + dCTP(3-) | intracellular | 2.7.1.48 | AMBLS11_16000 | -
ATP:dCDP phosphotransferase | H(+) + ATP + dCDP ⇌ dCTP(3-) + ADP | intracellular | 2.7.4.6 | AMBLS11_12880 | -
dATP:uridine 5'-phosphotransferase | H(+) + dADP + UMP(2-) ⇌ dATP + uridine | intracellular | 2.7.1.48 | AMBLS11_16000 | -
dGTP:uridine 5'-phosphotransferase | 2 H(+) + dGDP + UMP(2-) ⇌ uridine + dGTP(3-) | intracellular | 2.7.1.48 | AMBLS11_16000 | -
dTTP:uridine 5'-phosphotransferase | 2 H(+) + dTDP + UMP(2-) ⇌ uridine + dTTP(3-) | intracellular | 2.7.1.48 | AMBLS11_16000 | -
deoxythymidine triphosphate:DNA deoxynucleotidyltransferase (DNA-directed) | diphosphate(3-) + DNA ⇌ dTTP(3-) + DNA | intracellular | 2.7.7.7 | AMBLS11_00010 or AMBLS11_00070 or AMBLS11_04625 or AMBLS11_07760 or AMBLS11_07925 or AMBLS11_08485 or AMBLS11_12000 or AMBLS11_14915 or AMBLS11_16035 or AMBLS11_18105 | -
ATP:dTDP phosphotransferase | H(+) + dTDP + ATP ⇌ dTTP(3-) + ADP | intracellular | 2.7.4.6 | AMBLS11_12880 | -
Uridine 5'-monophosphate phosphohydrolase | H2O + UMP(2-) ⇌ uridine + phosphate | intracellular | 3.1.3.1, 3.1.3.2, 3.1.3.25, 3.1.3.31, 3.1.3.5, 3.1.4.16 | AMBLS11_10555 | -
Uridine triphosphate pyrophosphohydrolase | H(+) + diphosphate(3-) + UMP(2-) ⇌ UTP (3-) + H2O | intracellular | 3.1.3.31, 3.1.4.1, 3.6.1.19, 3.6.1.23, 3.6.1.8, 3.6.1.9 | AMBLS11_03425 or AMBLS11_04185 | -
ATP:UDP phosphotransferase | H(+) + UDP + ATP ⇌ UTP (3-) + ADP | intracellular | 2.7.4.6 | AMBLS11_12880 | -
UTP:L-glutamine amido-ligase (ADP-forming) | 2 H(+) + CTP(3-) + ADP + L-glutamate + phosphate ⇌ UTP (3-) + H2O + ATP + L-glutamine zwitterion | intracellular | 6.3.4.2 | AMBLS11_04260 | -
hydrogen-carbonate:L-glutamine amido-ligase (ADP-forming, carbamate-phosphorylating) | H2O + 2 ATP + L-glutamine zwitterion + bicarbonate ⇌ 2 H(+) + carbamoyl phosphate(2-) + 2 ADP + L-glutamate + phosphate | intracellular | 6.3.5.5 | AMBLS11_04900 or AMBLS11_06705 or AMBLS11_06710 | -
carbamoyl-phosphate:L-aspartate carbamoyltransferase | H(+) + N-carbamoyl-L-aspartate(2-) + phosphate ⇌ carbamoyl phosphate(2-) + L-aspartate(1-) | intracellular | 2.1.3.2 | AMBLS11_01895 | -
CTP diphosphohydrolase (diphosphate-forming) | H2O + CTP(3-) ⇌ H(+) + diphosphate(3-) + CMP | intracellular | 3.6.1.-, 3.6.1.19, 3.6.1.8 | AMBLS11_03425 | -
UDP-glucose glucophosphohydrolase | H2O + UDP-D-glucose(2-) ⇌ 2 H(+) + UMP(2-) + alpha-D-glucose 1-phosphate(2-) | intracellular | 3.6.1.45, 3.6.1.8, 3.6.1.9 | AMBLS11_03425 | -
(S)-dihydroorotate:fumarate oxidoreductase | orotate + succinate(2-) ⇌ (S)-dihydroorotate + fumarate(2-) | intracellular | 1.3.98.1 | AMBLS11_09385 | -
(S)-dihydroorotate amidohydrolase | H2O + (S)-dihydroorotate ⇌ H(+) + N-carbamoyl-L-aspartate(2-) | intracellular | 3.5.2.3 | AMBLS11_17100 | -
(S)-dihydroorotate:quinone oxidoreductase | orotate + a quinol ⇌ a quinone + (S)-dihydroorotate | intracellular | 1.3.5.2 | AMBLS11_09385 | -
(S)-dihydroorotate:NAD+ oxidoreductase | H(+) + NADH(2-) + orotate ⇌ (S)-dihydroorotate + NAD(+) | intracellular | 1.3.1.14, 1.3.3.2, 1.3.99.11 | AMBLS11_09385 | -
ATP:CDP phosphotransferase | H(+) + CDP + ATP ⇌ CTP(3-) + ADP | intracellular | 2.7.4.3, 2.7.4.6 | AMBLS11_12880 | -
ATP:CMP phosphotransferase | CDP + ADP ⇌ ATP + CMP | intracellular | 2.7.4.14, 2.7.4.25, 2.7.4.3 | AMBLS11_09880 | -
2'-Deoxyuridine 5'-diphosphate:oxidized-thioredoxin 2'-oxidoreductase | thioredoxin + UDP ⇌ thioredoxin disulfide + H2O + dUDP | intracellular | 1.17.4.1 | AMBLS11_09905 or AMBLS11_09910 | -
NADPH:oxidized-thioredoxin oxidoreductase | H(+) + thioredoxin disulfide + NADPH ⇌ thioredoxin + NADP(+) | intracellular | 1.6.4.5, 1.8.1.9 | AMBLS11_08395 | -
2'-Deoxycytidine diphosphate:oxidized-thioredoxin 2'-oxidoreductase | thioredoxin + CDP ⇌ thioredoxin disulfide + H2O + dCDP | intracellular | 1.17.4.1 | AMBLS11_09905 or AMBLS11_09910 | -
ATP:dCMP phosphotransferase | dCDP + ADP ⇌ dCMP(2-) + ATP | intracellular | 2.7.4.14, 2.7.4.25, 2.7.4.- | AMBLS11_09880 | -
2'-Deoxycytidine 5'-monophosphate phosphohydrolase | H2O + dCMP(2-) ⇌ 2'-deoxycytidine + phosphate | intracellular | 3.1.3.-, 3.1.3.5 | AMBLS11_10555 | -
dCDP nucleotidohydrolase | H2O + dCDP ⇌ H(+) + dCMP(2-) + phosphate | intracellular | 3.6.1.12, 3.6.1.15, 3.6.1.19, 3.6.1.6, 3.6.1.9 | AMBLS11_09880 | -